One subsystem of 306537.10 (emmamglass/PATHGENN), a genome-scale metabolic model of Corynebacterium jeikeium K411: 3 reactions and 5 genes.
The model file names no subsystems; reactions are grouped by the subsystem or pathway that their identifiers have in BiGG, VMH, KEGG or MetaCyc, so a group may be only a fragment of its pathway.
Gene identifiers with a prefix, such as diz:CT688_01540, appear to be sequence matches in KEGG and can belong to other species.

reaction | equation | compartment | EC | gene rule | PMID
rxn04754 | Cyclohexane + O2 + NADH + H+ => Hexalin + H2O + NAD | cytosol | 1.14.15.- | diz:CT688_01540 or cjk:jk1916 | -
epsilon-Caprolactone lactonohydrolase | 2-Oxepanone + H2O => 6-Hydroxyhexanoate + H+ | cytosol | 3.1.1.-, 3.1.1.17 | pre:PCA10_22420 or cfn:CFAL_01105 | -
N-cyclohexylformamide hydro-lyase | N-Cyclohexylformamide + H+ <=> Cyclohexyl isocyanide + H2O | cytosol | 4.2.1.103 | laj:A0128_15935 | -

Genes: diz:CT688_01540, cjk:jk1916, pre:PCA10_22420, cfn:CFAL_01105, laj:A0128_15935

Subsystem: Caprolactam degradation